Latilactobacillus_curvatus_ELA214059_testmultiplegenomes (TheMEMOLab/SalmonMicrobialGenomeAtlas_SMGA): One carbon pool by folate
Organism: Latilactobacillus curvatus
9 reactions and 6 genes.
The model file names no subsystems; reactions are grouped by the subsystem or pathway that their identifiers have in BiGG, VMH, KEGG or MetaCyc, so a group may be only a fragment of its pathway.

1. 5 6 7 8 tetrahydrofolate NADP plus oxidoreductase (R_rxn00686), EC 1.5.1.3
   NADP+ + 5,6,7,8-Tetrahydrofolate <-> H+ + NADPH + 7,8-Dihydrofolate  (cytosol)
   Genes: Latilactobacillus_curvatus_ELA214059__testmultiplegenomes.RAST.CDS.363

2. dihydrofolate NADP plus oxidoreductase (R_rxn01602), EC 1.5.1.3
   NADP+ + 7,8-Dihydrofolate <-> H+ + NADPH + Folate  (cytosol)
   Genes: Latilactobacillus_curvatus_ELA214059__testmultiplegenomes.RAST.CDS.363

3. Formate tetrahydrofolate ligase ADP forming (R_rxn00690), EC 6.3.4.3
   ATP + Formate + 5,6,7,8-Tetrahydrofolate -> ADP + Phosphate + 10-Formyltetrahydrofolate  (cytosol)
   Genes: Latilactobacillus_curvatus_ELA214059__testmultiplegenomes.RAST.CDS.309

4. 5 10 Methenyltetrahydrofolate 5 hydrolase decyclizing (R_rxn01211), EC 3.5.4.9
   H2O + 5,10-Methenyltetrahydrofolate <-> H+ + 10-Formyltetrahydrofolate  (cytosol)
   Genes: Latilactobacillus_curvatus_ELA214059__testmultiplegenomes.RAST.CDS.781

5. 5 10 methylenetetrahydrofolate NADP plus oxidoreductase (R_rxn00907), EC 1.5.1.5
   NADP+ + 5,10-Methylenetetrahydrofolate <-> NADPH + 5,10-Methenyltetrahydrofolate  (cytosol)
   Genes: Latilactobacillus_curvatus_ELA214059__testmultiplegenomes.RAST.CDS.781

6. S Aminomethyldihydrolipoylprotein 6S tetrahydrofolate aminomethyltransferase ammonia forming (R_rxn01652), EC 2.1.2.10
   H2O + 5,10-Methenyltetrahydrofolate <-> H+ + 5-Formyltetrahydrofolate  (cytosol)
   Genes: Latilactobacillus_curvatus_ELA214059__testmultiplegenomes.RAST.CDS.699

7. 5 Formyltetrahydrofolate cyclo ligase ADP forming (R_rxn01653), EC 6.3.3.2
   ATP + 5-Formyltetrahydrofolate -> ADP + Phosphate + 5,10-Methenyltetrahydrofolate  (cytosol)
   Genes: Latilactobacillus_curvatus_ELA214059__testmultiplegenomes.RAST.CDS.438

8. R04326 (R_rxn03005), EC 2.1.2.2
   2 H+ + 5,6,7,8-Tetrahydrofolate + N2-Formyl-N1-(5-phospho-D-ribosyl)glycinamide <-> H2O + 5,10-Methenyltetrahydrofolate + N1-(5-Phospho-D-ribosyl)glycinamide  (cytosol)
   Genes: Latilactobacillus_curvatus_ELA214059__testmultiplegenomes.RAST.CDS.769

9. 5 methyltetrahydrofolate NADP plus oxidoreductase (R_rxn00910), EC 1.5.1.20
   H+ + NADPH + 5,10-Methylenetetrahydrofolate -> NADP+ + 5-Methyltetrahydrofolate  (cytosol)
   Genes: unknown gene